Pathway: Styrene degradation - Cellulophaga baltica 18
KEGG pathway cbat00643
Organism: Cellulophaga baltica 18 (Prokaryotes > Bacteria > Bacteroidota > Cellulophaga)
The steps and any description are KEGG's general ones. This genome's genes are matched to them by orthology.
Class: Metabolism > Xenobiotics biodegradation and metabolism

[Reactions]
* Homogentisate => 4-Maleylacetoacetate. Homogentisate + Oxygen <=> 4-Maleylacetoacetate (R02519, EC 1.13.11.5). Catalysed by homogentisate 1,2-dioxygenase: M666_07205.
* 4-Fumarylacetoacetate => Fumarate + Acetoacetate. Acetoacetate + Fumarate <=> 4-Fumarylacetoacetate + H2O (R01364, EC 3.7.1.2). Catalysed by fumarylacetoacetase: M666_14980.
* Acrylamide => Acrylic acid. Acrylic acid + Ammonia <=> Acrylamide + H2O (R05551, EC 3.5.1.4). Catalysed by amidase: M666_09435.
* 2-Phenylacetamide => Phenylacetic acid. 2-Phenylacetamide + H2O <=> Phenylacetic acid + Ammonia (R02540, EC 3.5.1.4). Catalysed by amidase: M666_09435.
* Phenylacetonitrile => Phenylacetic acid. Phenylacetonitrile + 2 H2O <=> Phenylacetic acid + Ammonia (R07855, EC 3.5.5.1). Catalysed by nitrilase: M666_02710.
